Glycolysis/Gluconeogenesis in an organism or community that the file does not name
Subsystem of iEco1345_Sakai (brunopalau/BIO334), a genome-scale metabolic model of an organism or community that the file does not name. It holds 22 reactions and 34 genes.

1. enolase, EC 4.2.1.11
   D-Glycerate 2-phosphate <=> Phosphoenolpyruvate + H2O  (cytosol)
   Genes: ECs3639

2. pyruvate kinase, EC 2.7.1.40
   H+ + Phosphoenolpyruvate + ADP => Pyruvate + ATP  (cytosol)
   Genes: ECs2564 or ECs2383

3. pyruvate dehydrogenase
   NAD+ + Pyruvate + CoA => CO2 + NADH + Acetyl-CoA  (cytosol)
   Genes: ECs0118 and ECs0119 and ECs0120

4. phosphoenolpyruvate synthase, EC 2.7.9.2
   H2O + Pyruvate + ATP => Phosphoenolpyruvate + 2 H+ + Phosphate + AMP  (cytosol)
   Genes: ECs4887

5. Glucose-1-phosphatase, EC 3.1.3.10
   H2O + D-Glucose 1-phosphate => Phosphate + D-Glucose  (periplasm)
   Genes: ECs1158 or ECs4808 or ECs4632

6. phosphoglycerate mutase, EC 5.4.2.1
   D-Glycerate 2-phosphate <=> 3-Phospho-D-glycerate  (cytosol)
   Genes: ECs4490 or ECs5353 or ECs0783

7. phosphoglycerate kinase, EC 2.7.2.3
   3-Phospho-D-glycerate + ATP <=> 3-Phospho-D-glyceroyl phosphate + ADP  (cytosol)
   Genes: ECs3797

8. glyceraldehyde-3-phosphate dehydrogenase, EC 1.2.1.12
   NAD+ + Phosphate + Glyceraldehyde 3-phosphate <=> H+ + NADH + 3-Phospho-D-glyceroyl phosphate  (cytosol)
   Genes: ECs5008

9. fructose 6-phosphate aldolase
   D-Fructose 6-phosphate <=> Glyceraldehyde 3-phosphate + Dihydroxyacetone  (cytosol)
   Genes: ECs0903 or ECs4875

10. fructose-bisphosphate aldolase, EC 4.1.2.13
   D-Fructose 1,6-bisphosphate <=> Dihydroxyacetone phosphate + Glyceraldehyde 3-phosphate  (cytosol)
   Genes: ECs2900 or ECs3796 or ECs2482

11. triose-phosphate isomerase, EC 5.3.1.1
   Dihydroxyacetone phosphate <=> Glyceraldehyde 3-phosphate  (cytosol)
   Genes: ECs4844

12. fructose-bisphosphatase, EC 3.1.3.11
   H2O + D-Fructose 1,6-bisphosphate => Phosphate + D-Fructose 6-phosphate  (cytosol)
   Genes: ECs5209 or ECs4850 or ECs0794

13. phosphofructokinase, EC 2.7.1.11
   ATP + D-Fructose 6-phosphate => H+ + ADP + D-Fructose 1,6-bisphosphate  (cytosol)
   Genes: ECs4841 or ECs2429

14. glucose-6-phosphate isomerase, EC 5.3.1.9
   D-Glucose 6-phosphate <=> D-Fructose 6-phosphate  (cytosol)
   Genes: ECs5008

15. glucose-6-phosphate phosphatase, EC 3.1.3.9
   D-Glucose 6-phosphate + H2O => Phosphate + D-Glucose  (cytosol)
   Genes: ECs4425

16. hexokinase (D-glucose:ATP), EC 2.7.1.1
   ATP + D-Glucose => H+ + D-Glucose 6-phosphate + ADP  (cytosol)
   Genes: ECs3268

17. 1,4-alpha-glucan branching enzyme (glycogen -> bglycogen), EC 2.4.1.18
   glycogen => branching glycogen  (cytosol)
   Genes: ECs4277

18. glycogen phosphorylase, EC 2.4.1.1
   branching glycogen + Phosphate => D-Glucose 1-phosphate  (cytosol)
   Genes: ECs4273 or ECs4259

19. glucose-1-phosphate adenylyltransferase, EC 2.7.7.27
   ATP + H+ + D-Glucose 1-phosphate => Diphosphate + ADPglucose  (cytosol)
   Genes: ECs4275

20. glycogen synthase (ADPGlc), EC 2.4.1.21
   ADPglucose => H+ + glycogen + ADP  (cytosol)
   Genes: ECs4274

21. glycogen phosphorylase, EC 2.4.1.1
   Phosphate + glycogen => D-Glucose 1-phosphate  (cytosol)
   Genes: ECs4273 or ECs4259

22. glycogen debranching enzyme (bglycogen -> glycogen)
   branching glycogen => glycogen  (cytosol)
   Genes: ECs4276

Genes: ECs3639, ECs0903, ECs4875, ECs2900, ECs3796, ECs2482, ECs5209, ECs4850, ECs0794, ECs1158, ECs4808, ECs4632, ECs4425, ECs5008, ECs4277, ECs4273, ECs4259, ECs4274, ECs4276, ECs4275, ECs3268, ECs0118, ECs0119, ECs0120, ECs4841, ECs2429, ECs3797, ECs4490, ECs5353, ECs0783, ECs4887, ECs2564, ECs2383, ECs4844